Folate biosynthesis in Nautilia profundicola AmH
Subsystem of KBase model GCF_000021725.1, a genome-scale metabolic model of Nautilia profundicola AmH. It holds 13 reactions and 9 genes.
The model file names no subsystems; reactions are grouped by the subsystem or pathway that their identifiers have in BiGG, VMH, KEGG or MetaCyc, so a group may be only a fragment of its pathway.

- L-Glutamine + Chorismate ⇌ L-Glutamate + ADC in the cytosol. chorismate:L-glutamine aminotransferase (EC 2.6.1.85), encoded by NAMH_RS03525 or NAMH_RS03525 or NAMH_RS02500.
- ATP + L-Glutamate + Dihydropteroate → ADP + Phosphate + H+ + Dihydrofolate in the cytosol. 7,8-dihydropteroate:L-glutamate ligase (ADP-forming) (EC 6.3.2.12, 6.3.2.17), encoded by NAMH_RS07315.
- ATP + L-Glutamate + Tetrahydrofolate → ADP + Phosphate + H+ + THF-L-glutamate in the cytosol. Tetrahydrofolate:L-glutamate gamma-ligase (ADP-forming) (EC 6.3.2.17), encoded by NAMH_RS07315.
- ADC → Pyruvate + H+ + ABEE in the cytosol. 4-amino-4-deoxychorismate pyruvate-lyase (EC 4.1.3.38), encoded by NAMH_RS02485.
- ABEE + 2-Amino-4-hydroxy-6-hydroxymethyl-7-8-dihydropteridinediphosphate → PPi + H+ + Dihydropteroate in the cytosol. 2-amino-4-hydroxy-6-hydroxymethyl-7,8-dihydropteridine-diphosphate:4-aminobenzoate 2-amino-4-hydroxydihydropteridine-6-methenyltransferase (EC 2.5.1.15), encoded by NAMH_RS05975.
- ABEE + 6-hydroxymethyl dihydropterin ⇌ H2O + Dihydropteroate in the cytosol. 2-amino-4-hydroxy-6-hydroxymethyl-7,8-dihydropteridine:4-aminobenzoate 2-amino-4-hydroxydihydropteridine-6-methenyltransferase (EC 2.5.1.15), encoded by NAMH_RS05975.
- H2O + GTP → Formamidopyrimidine nucleoside triphosphate in the cytosol. GTP 8,9-hydrolase (EC 3.5.4.16), encoded by NAMH_RS08530.
- H2O + Formamidopyrimidine nucleoside triphosphate ⇌ Formate + H+ + 2,5-Diaminopyrimidine nucleoside triphosphate in the cytosol. formamidopyrimidine nucleoside triphosphate amidohydrolase (EC 3.5.4.16), encoded by NAMH_RS08530.
- 2,5-Diaminopyrimidine nucleoside triphosphate ⇌ 2,5-Diamino-6-(5'-triphosphoryl-3',4'-trihydroxy-2'-oxopentyl)- amino-4-oxopyrimidine in the cytosol. 2,5-Diaminopyrimidine nucleoside triphosphate mutase (EC 3.5.4.16), encoded by NAMH_RS08530.
- 2,5-Diamino-6-(5'-triphosphoryl-3',4'-trihydroxy-2'-oxopentyl)- amino-4-oxopyrimidine → H2O + 7,8-Dihydroneopterin 3'-triphosphate in the cytosol. 2-Amino-4-hydroxy-6-(erythro-1,2,3-trihydroxypropyl) dihydropteridine triphosphate hydrolase (EC 3.5.4.16), encoded by NAMH_RS08530.
- 3 H2O + 7,8-Dihydroneopterin 3'-triphosphate → 3 Phosphate + 3 H+ + Dihydroneopterin in the cytosol. 2-Amino-4-hydroxy-6-(erythro-1,2,3-trihydroxypropyl) dihydropteridine triphosphate phosphohydrolase (alkaline optimum) (EC 3.1.3.1), no gene assigned.
- Dihydroneopterin ⇌ Glycolaldehyde + 6-hydroxymethyl dihydropterin in the cytosol. 2-amino-4-hydroxy-6-(D-erythro-1,2,3-trihydroxypropyl)-7,8-dihydropteridine glycolaldehyde-lyase (EC 4.1.2.25), encoded by NAMH_RS01005.
- ATP + 6-hydroxymethyl dihydropterin ⇌ AMP + H+ + 2-Amino-4-hydroxy-6-hydroxymethyl-7-8-dihydropteridinediphosphate in the cytosol. ATP:2-amino-4-hydroxy-6-hydroxymethyl-7,8-dihydropteridine 6'-pyrophosphotransferase (EC 2.7.6.3), encoded by NAMH_RS06655 and NAMH_RS02245.